Patatin-like phospholipase domain-containing protein 4 (gene PNPLA4, UniProt P41247, HMDBP03160, locus Xp22.3); also called Protein GS2 (part 9 of 28)

Organism: Homo sapiens

Associated metabolites:
TG(20:0/20:5(5Z,8Z,11Z,14Z,17Z)/18:3(9Z,12Z,15Z)); TG(20:0/20:5(5Z,8Z,11Z,14Z,17Z)/18:4(6Z,9Z,12Z,15Z)); TG(20:0/20:5(5Z,8Z,11Z,14Z,17Z)/20:4(8Z,11Z,14Z,17Z)); TG(20:0/20:5(5Z,8Z,11Z,14Z,17Z)/20:5(5Z,8Z,11Z,14Z,17Z)); TG(20:0/20:5(5Z,8Z,11Z,14Z,17Z)/22:5(7Z,10Z,13Z,16Z,19Z)); TG(20:0/20:5(5Z,8Z,11Z,14Z,17Z)/22:6(4Z,7Z,10Z,13Z,16Z,19Z)); TG(20:0/20:5(5Z,8Z,11Z,14Z,17Z)/O-18:0); TG(20:0/22:5(7Z,10Z,13Z,16Z,19Z)/20:0); TG(20:0/22:5(7Z,10Z,13Z,16Z,19Z)/22:0); TG(20:0/22:5(7Z,10Z,13Z,16Z,19Z)/24:0); TG(20:0/22:5(7Z,10Z,13Z,16Z,19Z)/14:1(9Z)); TG(20:0/22:5(7Z,10Z,13Z,16Z,19Z)/16:1(9Z)); TG(20:0/22:5(7Z,10Z,13Z,16Z,19Z)/18:1(11Z)); TG(20:0/22:5(7Z,10Z,13Z,16Z,19Z)/18:1(9Z)); TG(20:0/22:5(7Z,10Z,13Z,16Z,19Z)/20:1(11Z)); TG(20:0/22:5(7Z,10Z,13Z,16Z,19Z)/20:3(5Z,8Z,11Z)); TG(20:0/22:5(7Z,10Z,13Z,16Z,19Z)/22:1(13Z)); TG(20:0/22:5(7Z,10Z,13Z,16Z,19Z)/24:1(15Z)); TG(20:0/22:5(7Z,10Z,13Z,16Z,19Z)/18:2(9Z,12Z)); TG(20:0/22:5(7Z,10Z,13Z,16Z,19Z)/18:3(6Z,9Z,12Z)); TG(20:0/22:5(7Z,10Z,13Z,16Z,19Z)/20:2n6); TG(20:0/22:5(7Z,10Z,13Z,16Z,19Z)/20:3n6); TG(20:0/22:5(7Z,10Z,13Z,16Z,19Z)/20:4(5Z,8Z,11Z,14Z)); TG(20:0/22:5(7Z,10Z,13Z,16Z,19Z)/22:2(13Z,16Z)); TG(20:0/22:5(7Z,10Z,13Z,16Z,19Z)/22:4(7Z,10Z,13Z,16Z)); TG(20:0/22:5(7Z,10Z,13Z,16Z,19Z)/22:5(4Z,7Z,10Z,13Z,16Z)); TG(20:0/22:5(7Z,10Z,13Z,16Z,19Z)/18:3(9Z,12Z,15Z)); TG(20:0/22:5(7Z,10Z,13Z,16Z,19Z)/18:4(6Z,9Z,12Z,15Z)); TG(20:0/22:5(7Z,10Z,13Z,16Z,19Z)/20:4(8Z,11Z,14Z,17Z)); TG(20:0/22:5(7Z,10Z,13Z,16Z,19Z)/20:5(5Z,8Z,11Z,14Z,17Z)); TG(20:0/22:5(7Z,10Z,13Z,16Z,19Z)/22:5(7Z,10Z,13Z,16Z,19Z)); TG(20:0/22:5(7Z,10Z,13Z,16Z,19Z)/22:6(4Z,7Z,10Z,13Z,16Z,19Z)); TG(20:0/22:5(7Z,10Z,13Z,16Z,19Z)/O-18:0); TG(20:0/22:6(4Z,7Z,10Z,13Z,16Z,19Z)/20:0); TG(20:0/22:6(4Z,7Z,10Z,13Z,16Z,19Z)/22:0); TG(20:0/22:6(4Z,7Z,10Z,13Z,16Z,19Z)/24:0); TG(20:0/22:6(4Z,7Z,10Z,13Z,16Z,19Z)/14:1(9Z)); TG(20:0/22:6(4Z,7Z,10Z,13Z,16Z,19Z)/16:1(9Z)); TG(20:0/22:6(4Z,7Z,10Z,13Z,16Z,19Z)/18:1(11Z)); TG(20:0/22:6(4Z,7Z,10Z,13Z,16Z,19Z)/18:1(9Z)); TG(20:0/22:6(4Z,7Z,10Z,13Z,16Z,19Z)/20:1(11Z)); TG(20:0/22:6(4Z,7Z,10Z,13Z,16Z,19Z)/20:3(5Z,8Z,11Z)); TG(20:0/22:6(4Z,7Z,10Z,13Z,16Z,19Z)/22:1(13Z)); TG(20:0/22:6(4Z,7Z,10Z,13Z,16Z,19Z)/24:1(15Z)); TG(20:0/22:6(4Z,7Z,10Z,13Z,16Z,19Z)/18:2(9Z,12Z)); TG(20:0/22:6(4Z,7Z,10Z,13Z,16Z,19Z)/18:3(6Z,9Z,12Z)); TG(20:0/22:6(4Z,7Z,10Z,13Z,16Z,19Z)/20:2n6); TG(20:0/22:6(4Z,7Z,10Z,13Z,16Z,19Z)/20:3n6); TG(20:0/22:6(4Z,7Z,10Z,13Z,16Z,19Z)/20:4(5Z,8Z,11Z,14Z)); TG(20:0/22:6(4Z,7Z,10Z,13Z,16Z,19Z)/22:2(13Z,16Z)); TG(20:0/22:6(4Z,7Z,10Z,13Z,16Z,19Z)/22:4(7Z,10Z,13Z,16Z)); TG(20:0/22:6(4Z,7Z,10Z,13Z,16Z,19Z)/22:5(4Z,7Z,10Z,13Z,16Z)); TG(20:0/22:6(4Z,7Z,10Z,13Z,16Z,19Z)/18:3(9Z,12Z,15Z)); TG(20:0/22:6(4Z,7Z,10Z,13Z,16Z,19Z)/18:4(6Z,9Z,12Z,15Z)); TG(20:0/22:6(4Z,7Z,10Z,13Z,16Z,19Z)/20:4(8Z,11Z,14Z,17Z)); TG(20:0/22:6(4Z,7Z,10Z,13Z,16Z,19Z)/20:5(5Z,8Z,11Z,14Z,17Z)); TG(20:0/22:6(4Z,7Z,10Z,13Z,16Z,19Z)/22:5(7Z,10Z,13Z,16Z,19Z)); TG(20:0/22:6(4Z,7Z,10Z,13Z,16Z,19Z)/22:6(4Z,7Z,10Z,13Z,16Z,19Z)); TG(20:0/22:6(4Z,7Z,10Z,13Z,16Z,19Z)/O-18:0); TG(20:0/O-18:0/20:0); TG(20:0/O-18:0/22:0); TG(20:0/O-18:0/24:0); TG(20:0/O-18:0/14:1(9Z)); TG(20:0/O-18:0/16:1(9Z)); TG(20:0/O-18:0/18:1(11Z)); TG(20:0/O-18:0/18:1(9Z)); TG(20:0/O-18:0/20:1(11Z)); TG(20:0/O-18:0/20:3(5Z,8Z,11Z)); TG(20:0/O-18:0/22:1(13Z)); TG(20:0/O-18:0/24:1(15Z)); TG(20:0/O-18:0/18:2(9Z,12Z)); TG(20:0/O-18:0/18:3(6Z,9Z,12Z)); TG(20:0/O-18:0/20:2n6); TG(20:0/O-18:0/20:3n6); TG(20:0/O-18:0/20:4(5Z,8Z,11Z,14Z)); TG(20:0/O-18:0/22:2(13Z,16Z)); TG(20:0/O-18:0/22:4(7Z,10Z,13Z,16Z)); TG(20:0/O-18:0/22:5(4Z,7Z,10Z,13Z,16Z)); TG(20:0/O-18:0/18:3(9Z,12Z,15Z)); TG(20:0/O-18:0/18:4(6Z,9Z,12Z,15Z)); TG(20:0/O-18:0/20:4(8Z,11Z,14Z,17Z)); TG(20:0/O-18:0/20:5(5Z,8Z,11Z,14Z,17Z)); TG(20:0/O-18:0/22:5(7Z,10Z,13Z,16Z,19Z)); TG(20:0/O-18:0/22:6(4Z,7Z,10Z,13Z,16Z,19Z)); TG(22:0/14:0/22:0); TG(22:0/14:0/24:0); TG(22:0/14:0/14:1(9Z)); TG(22:0/14:0/16:1(9Z)); TG(22:0/14:0/18:1(11Z)); TG(22:0/14:0/18:1(9Z)); TG(22:0/14:0/20:1(11Z)); TG(22:0/14:0/20:3(5Z,8Z,11Z)); TG(22:0/14:0/22:1(13Z)); TG(22:0/14:0/24:1(15Z)); TG(22:0/14:0/18:2(9Z,12Z)); TG(22:0/14:0/18:3(6Z,9Z,12Z)); TG(22:0/14:0/20:2n6); TG(22:0/14:0/20:3n6); TG(22:0/14:0/20:4(5Z,8Z,11Z,14Z)); TG(22:0/14:0/22:2(13Z,16Z)); TG(22:0/14:0/22:4(7Z,10Z,13Z,16Z)); TG(22:0/14:0/22:5(4Z,7Z,10Z,13Z,16Z)); TG(22:0/14:0/18:3(9Z,12Z,15Z)); TG(22:0/14:0/18:4(6Z,9Z,12Z,15Z)); TG(22:0/14:0/20:4(8Z,11Z,14Z,17Z)); TG(22:0/14:0/20:5(5Z,8Z,11Z,14Z,17Z)); TG(22:0/14:0/22:5(7Z,10Z,13Z,16Z,19Z)); TG(22:0/14:0/22:6(4Z,7Z,10Z,13Z,16Z,19Z)); TG(22:0/14:0/O-18:0); TG(22:0/15:0/22:0); TG(22:0/15:0/24:0); TG(22:0/15:0/14:1(9Z)); TG(22:0/15:0/16:1(9Z)); TG(22:0/15:0/18:1(11Z)); TG(22:0/15:0/18:1(9Z)); TG(22:0/15:0/20:1(11Z)); TG(22:0/15:0/20:3(5Z,8Z,11Z)); TG(22:0/15:0/22:1(13Z)); TG(22:0/15:0/24:1(15Z)); TG(22:0/15:0/18:2(9Z,12Z)); TG(22:0/15:0/18:3(6Z,9Z,12Z)); TG(22:0/15:0/20:2n6); TG(22:0/15:0/20:3n6); TG(22:0/15:0/20:4(5Z,8Z,11Z,14Z)); TG(22:0/15:0/22:2(13Z,16Z)); TG(22:0/15:0/22:4(7Z,10Z,13Z,16Z)); TG(22:0/15:0/22:5(4Z,7Z,10Z,13Z,16Z)); TG(22:0/15:0/18:3(9Z,12Z,15Z)); TG(22:0/15:0/18:4(6Z,9Z,12Z,15Z)); TG(22:0/15:0/20:4(8Z,11Z,14Z,17Z)); TG(22:0/15:0/20:5(5Z,8Z,11Z,14Z,17Z)); TG(22:0/15:0/22:5(7Z,10Z,13Z,16Z,19Z)); TG(22:0/15:0/22:6(4Z,7Z,10Z,13Z,16Z,19Z)); TG(22:0/15:0/O-18:0); TG(22:0/16:0/22:0); TG(22:0/16:0/24:0); TG(22:0/16:0/14:1(9Z)); TG(22:0/16:0/16:1(9Z)); TG(22:0/16:0/18:1(11Z)); TG(22:0/16:0/18:1(9Z)); TG(22:0/16:0/20:1(11Z)); TG(22:0/16:0/20:3(5Z,8Z,11Z)); TG(22:0/16:0/22:1(13Z)); TG(22:0/16:0/24:1(15Z)); TG(22:0/16:0/18:2(9Z,12Z)); TG(22:0/16:0/18:3(6Z,9Z,12Z)); TG(22:0/16:0/20:2n6); TG(22:0/16:0/20:3n6); TG(22:0/16:0/20:4(5Z,8Z,11Z,14Z)); TG(22:0/16:0/22:2(13Z,16Z)); TG(22:0/16:0/22:4(7Z,10Z,13Z,16Z)); TG(22:0/16:0/22:5(4Z,7Z,10Z,13Z,16Z)); TG(22:0/16:0/18:3(9Z,12Z,15Z)); TG(22:0/16:0/18:4(6Z,9Z,12Z,15Z)); TG(22:0/16:0/20:4(8Z,11Z,14Z,17Z)); TG(22:0/16:0/20:5(5Z,8Z,11Z,14Z,17Z)); TG(22:0/16:0/22:5(7Z,10Z,13Z,16Z,19Z)); TG(22:0/16:0/22:6(4Z,7Z,10Z,13Z,16Z,19Z)); TG(22:0/16:0/O-18:0); TG(22:0/18:0/22:0); TG(22:0/18:0/24:0); TG(22:0/18:0/14:1(9Z)); TG(22:0/18:0/16:1(9Z)); TG(22:0/18:0/18:1(11Z)); TG(22:0/18:0/18:1(9Z)); TG(22:0/18:0/20:1(11Z)); TG(22:0/18:0/20:3(5Z,8Z,11Z)); TG(22:0/18:0/22:1(13Z)); TG(22:0/18:0/24:1(15Z)); TG(22:0/18:0/18:2(9Z,12Z)); TG(22:0/18:0/18:3(6Z,9Z,12Z)); TG(22:0/18:0/20:2n6); TG(22:0/18:0/20:3n6); TG(22:0/18:0/20:4(5Z,8Z,11Z,14Z)); TG(22:0/18:0/22:2(13Z,16Z)); TG(22:0/18:0/22:4(7Z,10Z,13Z,16Z)); TG(22:0/18:0/22:5(4Z,7Z,10Z,13Z,16Z)); TG(22:0/18:0/18:3(9Z,12Z,15Z)); TG(22:0/18:0/18:4(6Z,9Z,12Z,15Z)); TG(22:0/18:0/20:4(8Z,11Z,14Z,17Z)); TG(22:0/18:0/20:5(5Z,8Z,11Z,14Z,17Z)); TG(22:0/18:0/22:5(7Z,10Z,13Z,16Z,19Z)); TG(22:0/18:0/22:6(4Z,7Z,10Z,13Z,16Z,19Z)); TG(22:0/18:0/O-18:0); TG(22:0/20:0/22:0); TG(22:0/20:0/24:0); TG(22:0/20:0/14:1(9Z)); TG(22:0/20:0/16:1(9Z)); TG(22:0/20:0/18:1(11Z)); TG(22:0/20:0/18:1(9Z)); TG(22:0/20:0/20:1(11Z)); TG(22:0/20:0/20:3(5Z,8Z,11Z)); TG(22:0/20:0/22:1(13Z)); TG(22:0/20:0/24:1(15Z)); TG(22:0/20:0/18:2(9Z,12Z)); TG(22:0/20:0/18:3(6Z,9Z,12Z)); TG(22:0/20:0/20:2n6); TG(22:0/20:0/20:3n6); TG(22:0/20:0/20:4(5Z,8Z,11Z,14Z)); TG(22:0/20:0/22:2(13Z,16Z)); TG(22:0/20:0/22:4(7Z,10Z,13Z,16Z)); TG(22:0/20:0/22:5(4Z,7Z,10Z,13Z,16Z)); TG(22:0/20:0/18:3(9Z,12Z,15Z)); TG(22:0/20:0/18:4(6Z,9Z,12Z,15Z)); TG(22:0/20:0/20:4(8Z,11Z,14Z,17Z)); TG(22:0/20:0/20:5(5Z,8Z,11Z,14Z,17Z)); TG(22:0/20:0/22:5(7Z,10Z,13Z,16Z,19Z)); TG(22:0/20:0/22:6(4Z,7Z,10Z,13Z,16Z,19Z)); TG(22:0/20:0/O-18:0); TG(22:0/22:0/22:0); TG(22:0/22:0/24:0); TG(22:0/22:0/14:1(9Z)); TG(22:0/22:0/16:1(9Z)); TG(22:0/22:0/18:1(11Z)); TG(22:0/22:0/18:1(9Z)); TG(22:0/22:0/20:1(11Z)); TG(22:0/22:0/20:3(5Z,8Z,11Z)); TG(22:0/22:0/22:1(13Z)); TG(22:0/22:0/24:1(15Z)); TG(22:0/22:0/18:2(9Z,12Z)); TG(22:0/22:0/18:3(6Z,9Z,12Z)); TG(22:0/22:0/20:2n6); TG(22:0/22:0/20:3n6); TG(22:0/22:0/20:4(5Z,8Z,11Z,14Z)); TG(22:0/22:0/22:2(13Z,16Z)); TG(22:0/22:0/22:4(7Z,10Z,13Z,16Z)); TG(22:0/22:0/22:5(4Z,7Z,10Z,13Z,16Z)); TG(22:0/22:0/18:3(9Z,12Z,15Z)); TG(22:0/22:0/18:4(6Z,9Z,12Z,15Z)); TG(22:0/22:0/20:4(8Z,11Z,14Z,17Z)); TG(22:0/22:0/20:5(5Z,8Z,11Z,14Z,17Z)); TG(22:0/22:0/22:5(7Z,10Z,13Z,16Z,19Z)); TG(22:0/22:0/22:6(4Z,7Z,10Z,13Z,16Z,19Z)); TG(22:0/22:0/O-18:0); TG(22:0/24:0/22:0); TG(22:0/24:0/24:0); TG(22:0/24:0/14:1(9Z)); TG(22:0/24:0/16:1(9Z)); TG(22:0/24:0/18:1(11Z)); TG(22:0/24:0/18:1(9Z)); TG(22:0/24:0/20:1(11Z)); TG(22:0/24:0/20:3(5Z,8Z,11Z)); TG(22:0/24:0/22:1(13Z)); TG(22:0/24:0/24:1(15Z)); TG(22:0/24:0/18:2(9Z,12Z)); TG(22:0/24:0/18:3(6Z,9Z,12Z)); TG(22:0/24:0/20:2n6); TG(22:0/24:0/20:3n6); TG(22:0/24:0/20:4(5Z,8Z,11Z,14Z)); TG(22:0/24:0/22:2(13Z,16Z)); TG(22:0/24:0/22:4(7Z,10Z,13Z,16Z)); TG(22:0/24:0/22:5(4Z,7Z,10Z,13Z,16Z)); TG(22:0/24:0/18:3(9Z,12Z,15Z)); TG(22:0/24:0/18:4(6Z,9Z,12Z,15Z)); TG(22:0/24:0/20:4(8Z,11Z,14Z,17Z)); TG(22:0/24:0/20:5(5Z,8Z,11Z,14Z,17Z)); TG(22:0/24:0/22:5(7Z,10Z,13Z,16Z,19Z)); TG(22:0/24:0/22:6(4Z,7Z,10Z,13Z,16Z,19Z)); TG(22:0/24:0/O-18:0); TG(22:0/14:1(9Z)/22:0); TG(22:0/14:1(9Z)/24:0); TG(22:0/14:1(9Z)/14:1(9Z)); TG(22:0/14:1(9Z)/16:1(9Z)); TG(22:0/14:1(9Z)/18:1(11Z)); TG(22:0/14:1(9Z)/18:1(9Z)); TG(22:0/14:1(9Z)/20:1(11Z)); TG(22:0/14:1(9Z)/20:3(5Z,8Z,11Z)); TG(22:0/14:1(9Z)/22:1(13Z)); TG(22:0/14:1(9Z)/24:1(15Z)); TG(22:0/14:1(9Z)/18:2(9Z,12Z)); TG(22:0/14:1(9Z)/18:3(6Z,9Z,12Z)); TG(22:0/14:1(9Z)/20:2n6); TG(22:0/14:1(9Z)/20:3n6); TG(22:0/14:1(9Z)/20:4(5Z,8Z,11Z,14Z)); TG(22:0/14:1(9Z)/22:2(13Z,16Z)); TG(22:0/14:1(9Z)/22:4(7Z,10Z,13Z,16Z)); TG(22:0/14:1(9Z)/22:5(4Z,7Z,10Z,13Z,16Z)); TG(22:0/14:1(9Z)/18:3(9Z,12Z,15Z)); TG(22:0/14:1(9Z)/18:4(6Z,9Z,12Z,15Z)); TG(22:0/14:1(9Z)/20:4(8Z,11Z,14Z,17Z)); TG(22:0/14:1(9Z)/20:5(5Z,8Z,11Z,14Z,17Z)); TG(22:0/14:1(9Z)/22:5(7Z,10Z,13Z,16Z,19Z)); TG(22:0/14:1(9Z)/22:6(4Z,7Z,10Z,13Z,16Z,19Z)); TG(22:0/14:1(9Z)/O-18:0); TG(22:0/16:1(9Z)/22:0); TG(22:0/16:1(9Z)/24:0); TG(22:0/16:1(9Z)/14:1(9Z)); TG(22:0/16:1(9Z)/16:1(9Z)); TG(22:0/16:1(9Z)/18:1(11Z)); TG(22:0/16:1(9Z)/18:1(9Z)); TG(22:0/16:1(9Z)/20:1(11Z)); TG(22:0/16:1(9Z)/20:3(5Z,8Z,11Z)); TG(22:0/16:1(9Z)/22:1(13Z)); TG(22:0/16:1(9Z)/24:1(15Z)); TG(22:0/16:1(9Z)/18:2(9Z,12Z)); TG(22:0/16:1(9Z)/18:3(6Z,9Z,12Z)); TG(22:0/16:1(9Z)/20:2n6); TG(22:0/16:1(9Z)/20:3n6); TG(22:0/16:1(9Z)/20:4(5Z,8Z,11Z,14Z)); TG(22:0/16:1(9Z)/22:2(13Z,16Z)); TG(22:0/16:1(9Z)/22:4(7Z,10Z,13Z,16Z)); TG(22:0/16:1(9Z)/22:5(4Z,7Z,10Z,13Z,16Z)); TG(22:0/16:1(9Z)/18:3(9Z,12Z,15Z)); TG(22:0/16:1(9Z)/18:4(6Z,9Z,12Z,15Z)); TG(22:0/16:1(9Z)/20:4(8Z,11Z,14Z,17Z)); TG(22:0/16:1(9Z)/20:5(5Z,8Z,11Z,14Z,17Z)); TG(22:0/16:1(9Z)/22:5(7Z,10Z,13Z,16Z,19Z)); TG(22:0/16:1(9Z)/22:6(4Z,7Z,10Z,13Z,16Z,19Z)); TG(22:0/16:1(9Z)/O-18:0); TG(22:0/18:1(11Z)/22:0); TG(22:0/18:1(11Z)/24:0); TG(22:0/18:1(11Z)/14:1(9Z)); TG(22:0/18:1(11Z)/16:1(9Z)); TG(22:0/18:1(11Z)/18:1(11Z)); TG(22:0/18:1(11Z)/18:1(9Z)); TG(22:0/18:1(11Z)/20:1(11Z)); TG(22:0/18:1(11Z)/20:3(5Z,8Z,11Z)); TG(22:0/18:1(11Z)/22:1(13Z)); TG(22:0/18:1(11Z)/24:1(15Z)); TG(22:0/18:1(11Z)/18:2(9Z,12Z)); TG(22:0/18:1(11Z)/18:3(6Z,9Z,12Z)); TG(22:0/18:1(11Z)/20:2n6); TG(22:0/18:1(11Z)/20:3n6); TG(22:0/18:1(11Z)/20:4(5Z,8Z,11Z,14Z)); TG(22:0/18:1(11Z)/22:2(13Z,16Z)); TG(22:0/18:1(11Z)/22:4(7Z,10Z,13Z,16Z)); TG(22:0/18:1(11Z)/22:5(4Z,7Z,10Z,13Z,16Z)); TG(22:0/18:1(11Z)/18:3(9Z,12Z,15Z)); TG(22:0/18:1(11Z)/18:4(6Z,9Z,12Z,15Z)); TG(22:0/18:1(11Z)/20:4(8Z,11Z,14Z,17Z)); TG(22:0/18:1(11Z)/20:5(5Z,8Z,11Z,14Z,17Z)); TG(22:0/18:1(11Z)/22:5(7Z,10Z,13Z,16Z,19Z)); TG(22:0/18:1(11Z)/22:6(4Z,7Z,10Z,13Z,16Z,19Z)); TG(22:0/18:1(11Z)/O-18:0); TG(22:0/18:1(9Z)/22:0); TG(22:0/18:1(9Z)/24:0); TG(22:0/18:1(9Z)/14:1(9Z)); TG(22:0/18:1(9Z)/16:1(9Z)); TG(22:0/18:1(9Z)/18:1(11Z)); TG(22:0/18:1(9Z)/18:1(9Z)); TG(22:0/18:1(9Z)/20:1(11Z)); TG(22:0/18:1(9Z)/20:3(5Z,8Z,11Z)); TG(22:0/18:1(9Z)/22:1(13Z)); TG(22:0/18:1(9Z)/24:1(15Z)); TG(22:0/18:1(9Z)/18:2(9Z,12Z)); TG(22:0/18:1(9Z)/18:3(6Z,9Z,12Z)); TG(22:0/18:1(9Z)/20:2n6); TG(22:0/18:1(9Z)/20:3n6); TG(22:0/18:1(9Z)/20:4(5Z,8Z,11Z,14Z)); TG(22:0/18:1(9Z)/22:2(13Z,16Z)); TG(22:0/18:1(9Z)/22:4(7Z,10Z,13Z,16Z)); TG(22:0/18:1(9Z)/22:5(4Z,7Z,10Z,13Z,16Z)); TG(22:0/18:1(9Z)/18:3(9Z,12Z,15Z)); TG(22:0/18:1(9Z)/18:4(6Z,9Z,12Z,15Z)); TG(22:0/18:1(9Z)/20:4(8Z,11Z,14Z,17Z)); TG(22:0/18:1(9Z)/20:5(5Z,8Z,11Z,14Z,17Z)); TG(22:0/18:1(9Z)/22:5(7Z,10Z,13Z,16Z,19Z)); TG(22:0/18:1(9Z)/22:6(4Z,7Z,10Z,13Z,16Z,19Z)); TG(22:0/18:1(9Z)/O-18:0); TG(22:0/20:1(11Z)/22:0); TG(22:0/20:1(11Z)/24:0); TG(22:0/20:1(11Z)/14:1(9Z)); TG(22:0/20:1(11Z)/16:1(9Z)); TG(22:0/20:1(11Z)/18:1(11Z)); TG(22:0/20:1(11Z)/18:1(9Z)); TG(22:0/20:1(11Z)/20:1(11Z)); TG(22:0/20:1(11Z)/20:3(5Z,8Z,11Z)); TG(22:0/20:1(11Z)/22:1(13Z)); TG(22:0/20:1(11Z)/24:1(15Z)); TG(22:0/20:1(11Z)/18:2(9Z,12Z)); TG(22:0/20:1(11Z)/18:3(6Z,9Z,12Z)); TG(22:0/20:1(11Z)/20:2n6); TG(22:0/20:1(11Z)/20:3n6); TG(22:0/20:1(11Z)/20:4(5Z,8Z,11Z,14Z)); TG(22:0/20:1(11Z)/22:2(13Z,16Z)); TG(22:0/20:1(11Z)/22:4(7Z,10Z,13Z,16Z)); TG(22:0/20:1(11Z)/22:5(4Z,7Z,10Z,13Z,16Z)); TG(22:0/20:1(11Z)/18:3(9Z,12Z,15Z)); TG(22:0/20:1(11Z)/18:4(6Z,9Z,12Z,15Z)); TG(22:0/20:1(11Z)/20:4(8Z,11Z,14Z,17Z)); TG(22:0/20:1(11Z)/20:5(5Z,8Z,11Z,14Z,17Z)); TG(22:0/20:1(11Z)/22:5(7Z,10Z,13Z,16Z,19Z)); TG(22:0/20:1(11Z)/22:6(4Z,7Z,10Z,13Z,16Z,19Z)); TG(22:0/20:1(11Z)/O-18:0); TG(22:0/20:3(5Z,8Z,11Z)/22:0); TG(22:0/20:3(5Z,8Z,11Z)/24:0); TG(22:0/20:3(5Z,8Z,11Z)/14:1(9Z)); TG(22:0/20:3(5Z,8Z,11Z)/16:1(9Z)); TG(22:0/20:3(5Z,8Z,11Z)/18:1(11Z)); TG(22:0/20:3(5Z,8Z,11Z)/18:1(9Z)); TG(22:0/20:3(5Z,8Z,11Z)/20:1(11Z)); TG(22:0/20:3(5Z,8Z,11Z)/20:3(5Z,8Z,11Z)); TG(22:0/20:3(5Z,8Z,11Z)/22:1(13Z)); TG(22:0/20:3(5Z,8Z,11Z)/24:1(15Z)); TG(22:0/20:3(5Z,8Z,11Z)/18:2(9Z,12Z)); TG(22:0/20:3(5Z,8Z,11Z)/18:3(6Z,9Z,12Z)); TG(22:0/20:3(5Z,8Z,11Z)/20:2n6); TG(22:0/20:3(5Z,8Z,11Z)/20:3n6); TG(22:0/20:3(5Z,8Z,11Z)/20:4(5Z,8Z,11Z,14Z)); TG(22:0/20:3(5Z,8Z,11Z)/22:2(13Z,16Z)); TG(22:0/20:3(5Z,8Z,11Z)/22:4(7Z,10Z,13Z,16Z)); TG(22:0/20:3(5Z,8Z,11Z)/22:5(4Z,7Z,10Z,13Z,16Z)); TG(22:0/20:3(5Z,8Z,11Z)/18:3(9Z,12Z,15Z)); TG(22:0/20:3(5Z,8Z,11Z)/18:4(6Z,9Z,12Z,15Z)); TG(22:0/20:3(5Z,8Z,11Z)/20:4(8Z,11Z,14Z,17Z)); TG(22:0/20:3(5Z,8Z,11Z)/20:5(5Z,8Z,11Z,14Z,17Z)); TG(22:0/20:3(5Z,8Z,11Z)/22:5(7Z,10Z,13Z,16Z,19Z)); TG(22:0/20:3(5Z,8Z,11Z)/22:6(4Z,7Z,10Z,13Z,16Z,19Z)); TG(22:0/20:3(5Z,8Z,11Z)/O-18:0); TG(22:0/22:1(13Z)/22:0); TG(22:0/22:1(13Z)/24:0); TG(22:0/22:1(13Z)/14:1(9Z)); TG(22:0/22:1(13Z)/16:1(9Z)); TG(22:0/22:1(13Z)/18:1(11Z)); TG(22:0/22:1(13Z)/18:1(9Z)); TG(22:0/22:1(13Z)/20:1(11Z)); TG(22:0/22:1(13Z)/20:3(5Z,8Z,11Z)); TG(22:0/22:1(13Z)/22:1(13Z)); TG(22:0/22:1(13Z)/24:1(15Z)); TG(22:0/22:1(13Z)/18:2(9Z,12Z)); TG(22:0/22:1(13Z)/18:3(6Z,9Z,12Z)); TG(22:0/22:1(13Z)/20:2n6); TG(22:0/22:1(13Z)/20:3n6); TG(22:0/22:1(13Z)/20:4(5Z,8Z,11Z,14Z)); TG(22:0/22:1(13Z)/22:2(13Z,16Z)); TG(22:0/22:1(13Z)/22:4(7Z,10Z,13Z,16Z)); TG(22:0/22:1(13Z)/22:5(4Z,7Z,10Z,13Z,16Z)); TG(22:0/22:1(13Z)/18:3(9Z,12Z,15Z)); TG(22:0/22:1(13Z)/18:4(6Z,9Z,12Z,15Z)); TG(22:0/22:1(13Z)/20:4(8Z,11Z,14Z,17Z)); TG(22:0/22:1(13Z)/20:5(5Z,8Z,11Z,14Z,17Z)); TG(22:0/22:1(13Z)/22:5(7Z,10Z,13Z,16Z,19Z)); TG(22:0/22:1(13Z)/22:6(4Z,7Z,10Z,13Z,16Z,19Z)); TG(22:0/22:1(13Z)/O-18:0); TG(22:0/24:1(15Z)/22:0); TG(22:0/24:1(15Z)/24:0); TG(22:0/24:1(15Z)/14:1(9Z)); TG(22:0/24:1(15Z)/16:1(9Z)); TG(22:0/24:1(15Z)/18:1(11Z)); TG(22:0/24:1(15Z)/18:1(9Z)); TG(22:0/24:1(15Z)/20:1(11Z)); TG(22:0/24:1(15Z)/20:3(5Z,8Z,11Z)); TG(22:0/24:1(15Z)/22:1(13Z)); TG(22:0/24:1(15Z)/24:1(15Z)); TG(22:0/24:1(15Z)/18:2(9Z,12Z)); TG(22:0/24:1(15Z)/18:3(6Z,9Z,12Z)); TG(22:0/24:1(15Z)/20:2n6); TG(22:0/24:1(15Z)/20:3n6); TG(22:0/24:1(15Z)/20:4(5Z,8Z,11Z,14Z)); TG(22:0/24:1(15Z)/22:2(13Z,16Z)); TG(22:0/24:1(15Z)/22:4(7Z,10Z,13Z,16Z)); TG(22:0/24:1(15Z)/22:5(4Z,7Z,10Z,13Z,16Z)); TG(22:0/24:1(15Z)/18:3(9Z,12Z,15Z)); TG(22:0/24:1(15Z)/18:4(6Z,9Z,12Z,15Z)); TG(22:0/24:1(15Z)/20:4(8Z,11Z,14Z,17Z)); TG(22:0/24:1(15Z)/20:5(5Z,8Z,11Z,14Z,17Z)); TG(22:0/24:1(15Z)/22:5(7Z,10Z,13Z,16Z,19Z)); TG(22:0/24:1(15Z)/22:6(4Z,7Z,10Z,13Z,16Z,19Z)); TG(22:0/24:1(15Z)/O-18:0); TG(22:0/18:2(9Z,12Z)/22:0); TG(22:0/18:2(9Z,12Z)/24:0); TG(22:0/18:2(9Z,12Z)/14:1(9Z)); TG(22:0/18:2(9Z,12Z)/16:1(9Z)); TG(22:0/18:2(9Z,12Z)/18:1(11Z)); TG(22:0/18:2(9Z,12Z)/18:1(9Z)); TG(22:0/18:2(9Z,12Z)/20:1(11Z)); TG(22:0/18:2(9Z,12Z)/20:3(5Z,8Z,11Z)); TG(22:0/18:2(9Z,12Z)/22:1(13Z)); TG(22:0/18:2(9Z,12Z)/24:1(15Z)); TG(22:0/18:2(9Z,12Z)/18:2(9Z,12Z)); TG(22:0/18:2(9Z,12Z)/18:3(6Z,9Z,12Z)); TG(22:0/18:2(9Z,12Z)/20:2n6); TG(22:0/18:2(9Z,12Z)/20:3n6); TG(22:0/18:2(9Z,12Z)/20:4(5Z,8Z,11Z,14Z)); TG(22:0/18:2(9Z,12Z)/22:2(13Z,16Z)); TG(22:0/18:2(9Z,12Z)/22:4(7Z,10Z,13Z,16Z)); TG(22:0/18:2(9Z,12Z)/22:5(4Z,7Z,10Z,13Z,16Z)); TG(22:0/18:2(9Z,12Z)/18:3(9Z,12Z,15Z)); TG(22:0/18:2(9Z,12Z)/18:4(6Z,9Z,12Z,15Z)); TG(22:0/18:2(9Z,12Z)/20:4(8Z,11Z,14Z,17Z)); TG(22:0/18:2(9Z,12Z)/20:5(5Z,8Z,11Z,14Z,17Z)); TG(22:0/18:2(9Z,12Z)/22:5(7Z,10Z,13Z,16Z,19Z)); TG(22:0/18:2(9Z,12Z)/22:6(4Z,7Z,10Z,13Z,16Z,19Z)); TG(22:0/18:2(9Z,12Z)/O-18:0); TG(22:0/18:3(6Z,9Z,12Z)/22:0); TG(22:0/18:3(6Z,9Z,12Z)/24:0); TG(22:0/18:3(6Z,9Z,12Z)/14:1(9Z)); TG(22:0/18:3(6Z,9Z,12Z)/16:1(9Z)); TG(22:0/18:3(6Z,9Z,12Z)/18:1(11Z)); TG(22:0/18:3(6Z,9Z,12Z)/18:1(9Z)); TG(22:0/18:3(6Z,9Z,12Z)/20:1(11Z)); TG(22:0/18:3(6Z,9Z,12Z)/20:3(5Z,8Z,11Z)); TG(22:0/18:3(6Z,9Z,12Z)/22:1(13Z)); TG(22:0/18:3(6Z,9Z,12Z)/24:1(15Z)); TG(22:0/18:3(6Z,9Z,12Z)/18:2(9Z,12Z)); TG(22:0/18:3(6Z,9Z,12Z)/18:3(6Z,9Z,12Z)); TG(22:0/18:3(6Z,9Z,12Z)/20:2n6); TG(22:0/18:3(6Z,9Z,12Z)/20:3n6); TG(22:0/18:3(6Z,9Z,12Z)/20:4(5Z,8Z,11Z,14Z)); TG(22:0/18:3(6Z,9Z,12Z)/22:2(13Z,16Z)); TG(22:0/18:3(6Z,9Z,12Z)/22:4(7Z,10Z,13Z,16Z)); TG(22:0/18:3(6Z,9Z,12Z)/22:5(4Z,7Z,10Z,13Z,16Z)); TG(22:0/18:3(6Z,9Z,12Z)/18:3(9Z,12Z,15Z)); TG(22:0/18:3(6Z,9Z,12Z)/18:4(6Z,9Z,12Z,15Z)); TG(22:0/18:3(6Z,9Z,12Z)/20:4(8Z,11Z,14Z,17Z)); TG(22:0/18:3(6Z,9Z,12Z)/20:5(5Z,8Z,11Z,14Z,17Z)); TG(22:0/18:3(6Z,9Z,12Z)/22:5(7Z,10Z,13Z,16Z,19Z)); TG(22:0/18:3(6Z,9Z,12Z)/22:6(4Z,7Z,10Z,13Z,16Z,19Z)); TG(22:0/18:3(6Z,9Z,12Z)/O-18:0); TG(22:0/20:2n6/22:0); TG(22:0/20:2n6/24:0); TG(22:0/20:2n6/14:1(9Z)); TG(22:0/20:2n6/16:1(9Z)); TG(22:0/20:2n6/18:1(11Z)); TG(22:0/20:2n6/18:1(9Z)); TG(22:0/20:2n6/20:1(11Z)); TG(22:0/20:2n6/20:3(5Z,8Z,11Z)); TG(22:0/20:2n6/22:1(13Z)); TG(22:0/20:2n6/24:1(15Z)); TG(22:0/20:2n6/18:2(9Z,12Z)); TG(22:0/20:2n6/18:3(6Z,9Z,12Z)); TG(22:0/20:2n6/20:2n6); TG(22:0/20:2n6/20:3n6); TG(22:0/20:2n6/20:4(5Z,8Z,11Z,14Z)); TG(22:0/20:2n6/22:2(13Z,16Z)); TG(22:0/20:2n6/22:4(7Z,10Z,13Z,16Z)); TG(22:0/20:2n6/22:5(4Z,7Z,10Z,13Z,16Z)); TG(22:0/20:2n6/18:3(9Z,12Z,15Z)); TG(22:0/20:2n6/18:4(6Z,9Z,12Z,15Z)); TG(22:0/20:2n6/20:4(8Z,11Z,14Z,17Z)); TG(22:0/20:2n6/20:5(5Z,8Z,11Z,14Z,17Z)); TG(22:0/20:2n6/22:5(7Z,10Z,13Z,16Z,19Z)); TG(22:0/20:2n6/22:6(4Z,7Z,10Z,13Z,16Z,19Z)); TG(22:0/20:2n6/O-18:0); TG(22:0/20:3n6/22:0); TG(22:0/20:3n6/24:0); TG(22:0/20:3n6/14:1(9Z)); TG(22:0/20:3n6/16:1(9Z)); TG(22:0/20:3n6/18:1(11Z)); TG(22:0/20:3n6/18:1(9Z)); TG(22:0/20:3n6/20:1(11Z)); TG(22:0/20:3n6/20:3(5Z,8Z,11Z)); TG(22:0/20:3n6/22:1(13Z)); TG(22:0/20:3n6/24:1(15Z)); TG(22:0/20:3n6/18:2(9Z,12Z)); TG(22:0/20:3n6/18:3(6Z,9Z,12Z)); TG(22:0/20:3n6/20:2n6); TG(22:0/20:3n6/20:3n6); TG(22:0/20:3n6/20:4(5Z,8Z,11Z,14Z)); TG(22:0/20:3n6/22:2(13Z,16Z)); TG(22:0/20:3n6/22:4(7Z,10Z,13Z,16Z)); TG(22:0/20:3n6/22:5(4Z,7Z,10Z,13Z,16Z)); TG(22:0/20:3n6/18:3(9Z,12Z,15Z)); TG(22:0/20:3n6/18:4(6Z,9Z,12Z,15Z)); TG(22:0/20:3n6/20:4(8Z,11Z,14Z,17Z)); TG(22:0/20:3n6/20:5(5Z,8Z,11Z,14Z,17Z)); TG(22:0/20:3n6/22:5(7Z,10Z,13Z,16Z,19Z)); TG(22:0/20:3n6/22:6(4Z,7Z,10Z,13Z,16Z,19Z)); TG(22:0/20:3n6/O-18:0); TG(22:0/20:4(5Z,8Z,11Z,14Z)/22:0); TG(22:0/20:4(5Z,8Z,11Z,14Z)/24:0); TG(22:0/20:4(5Z,8Z,11Z,14Z)/14:1(9Z)); TG(22:0/20:4(5Z,8Z,11Z,14Z)/16:1(9Z)); TG(22:0/20:4(5Z,8Z,11Z,14Z)/18:1(11Z)); TG(22:0/20:4(5Z,8Z,11Z,14Z)/18:1(9Z)); TG(22:0/20:4(5Z,8Z,11Z,14Z)/20:1(11Z)); TG(22:0/20:4(5Z,8Z,11Z,14Z)/20:3(5Z,8Z,11Z)); TG(22:0/20:4(5Z,8Z,11Z,14Z)/22:1(13Z)); TG(22:0/20:4(5Z,8Z,11Z,14Z)/24:1(15Z)); TG(22:0/20:4(5Z,8Z,11Z,14Z)/18:2(9Z,12Z)); TG(22:0/20:4(5Z,8Z,11Z,14Z)/18:3(6Z,9Z,12Z)); TG(22:0/20:4(5Z,8Z,11Z,14Z)/20:2n6); TG(22:0/20:4(5Z,8Z,11Z,14Z)/20:3n6); TG(22:0/20:4(5Z,8Z,11Z,14Z)/20:4(5Z,8Z,11Z,14Z)); TG(22:0/20:4(5Z,8Z,11Z,14Z)/22:2(13Z,16Z)); TG(22:0/20:4(5Z,8Z,11Z,14Z)/22:4(7Z,10Z,13Z,16Z)); TG(22:0/20:4(5Z,8Z,11Z,14Z)/22:5(4Z,7Z,10Z,13Z,16Z)); TG(22:0/20:4(5Z,8Z,11Z,14Z)/18:3(9Z,12Z,15Z)); TG(22:0/20:4(5Z,8Z,11Z,14Z)/18:4(6Z,9Z,12Z,15Z)); TG(22:0/20:4(5Z,8Z,11Z,14Z)/20:4(8Z,11Z,14Z,17Z)); TG(22:0/20:4(5Z,8Z,11Z,14Z)/20:5(5Z,8Z,11Z,14Z,17Z)); TG(22:0/20:4(5Z,8Z,11Z,14Z)/22:5(7Z,10Z,13Z,16Z,19Z)); TG(22:0/20:4(5Z,8Z,11Z,14Z)/22:6(4Z,7Z,10Z,13Z,16Z,19Z)); TG(22:0/20:4(5Z,8Z,11Z,14Z)/O-18:0); TG(22:0/22:2(13Z,16Z)/22:0); TG(22:0/22:2(13Z,16Z)/24:0); TG(22:0/22:2(13Z,16Z)/14:1(9Z)); TG(22:0/22:2(13Z,16Z)/16:1(9Z)); TG(22:0/22:2(13Z,16Z)/18:1(11Z)); TG(22:0/22:2(13Z,16Z)/18:1(9Z)); TG(22:0/22:2(13Z,16Z)/20:1(11Z)); TG(22:0/22:2(13Z,16Z)/20:3(5Z,8Z,11Z)); TG(22:0/22:2(13Z,16Z)/22:1(13Z)); TG(22:0/22:2(13Z,16Z)/24:1(15Z)); TG(22:0/22:2(13Z,16Z)/18:2(9Z,12Z)); TG(22:0/22:2(13Z,16Z)/18:3(6Z,9Z,12Z)); TG(22:0/22:2(13Z,16Z)/20:2n6); TG(22:0/22:2(13Z,16Z)/20:3n6); TG(22:0/22:2(13Z,16Z)/20:4(5Z,8Z,11Z,14Z)); TG(22:0/22:2(13Z,16Z)/22:2(13Z,16Z)); TG(22:0/22:2(13Z,16Z)/22:4(7Z,10Z,13Z,16Z)); TG(22:0/22:2(13Z,16Z)/22:5(4Z,7Z,10Z,13Z,16Z)); TG(22:0/22:2(13Z,16Z)/18:3(9Z,12Z,15Z)); TG(22:0/22:2(13Z,16Z)/18:4(6Z,9Z,12Z,15Z)); TG(22:0/22:2(13Z,16Z)/20:4(8Z,11Z,14Z,17Z)); TG(22:0/22:2(13Z,16Z)/20:5(5Z,8Z,11Z,14Z,17Z)); TG(22:0/22:2(13Z,16Z)/22:5(7Z,10Z,13Z,16Z,19Z)); TG(22:0/22:2(13Z,16Z)/22:6(4Z,7Z,10Z,13Z,16Z,19Z)); TG(22:0/22:2(13Z,16Z)/O-18:0); TG(22:0/22:4(7Z,10Z,13Z,16Z)/22:0); TG(22:0/22:4(7Z,10Z,13Z,16Z)/24:0); TG(22:0/22:4(7Z,10Z,13Z,16Z)/14:1(9Z)); TG(22:0/22:4(7Z,10Z,13Z,16Z)/16:1(9Z)); TG(22:0/22:4(7Z,10Z,13Z,16Z)/18:1(11Z)); TG(22:0/22:4(7Z,10Z,13Z,16Z)/18:1(9Z)); TG(22:0/22:4(7Z,10Z,13Z,16Z)/20:1(11Z)); TG(22:0/22:4(7Z,10Z,13Z,16Z)/20:3(5Z,8Z,11Z)); TG(22:0/22:4(7Z,10Z,13Z,16Z)/22:1(13Z)); TG(22:0/22:4(7Z,10Z,13Z,16Z)/24:1(15Z)); TG(22:0/22:4(7Z,10Z,13Z,16Z)/18:2(9Z,12Z)); TG(22:0/22:4(7Z,10Z,13Z,16Z)/18:3(6Z,9Z,12Z)); TG(22:0/22:4(7Z,10Z,13Z,16Z)/20:2n6); TG(22:0/22:4(7Z,10Z,13Z,16Z)/20:3n6); TG(22:0/22:4(7Z,10Z,13Z,16Z)/20:4(5Z,8Z,11Z,14Z)); TG(22:0/22:4(7Z,10Z,13Z,16Z)/22:2(13Z,16Z)); TG(22:0/22:4(7Z,10Z,13Z,16Z)/22:4(7Z,10Z,13Z,16Z)); TG(22:0/22:4(7Z,10Z,13Z,16Z)/22:5(4Z,7Z,10Z,13Z,16Z)); TG(22:0/22:4(7Z,10Z,13Z,16Z)/18:3(9Z,12Z,15Z)); TG(22:0/22:4(7Z,10Z,13Z,16Z)/18:4(6Z,9Z,12Z,15Z)); TG(22:0/22:4(7Z,10Z,13Z,16Z)/20:4(8Z,11Z,14Z,17Z)); TG(22:0/22:4(7Z,10Z,13Z,16Z)/20:5(5Z,8Z,11Z,14Z,17Z)); TG(22:0/22:4(7Z,10Z,13Z,16Z)/22:5(7Z,10Z,13Z,16Z,19Z)); TG(22:0/22:4(7Z,10Z,13Z,16Z)/22:6(4Z,7Z,10Z,13Z,16Z,19Z)); TG(22:0/22:4(7Z,10Z,13Z,16Z)/O-18:0); TG(22:0/22:5(4Z,7Z,10Z,13Z,16Z)/22:0); TG(22:0/22:5(4Z,7Z,10Z,13Z,16Z)/24:0); TG(22:0/22:5(4Z,7Z,10Z,13Z,16Z)/14:1(9Z)); TG(22:0/22:5(4Z,7Z,10Z,13Z,16Z)/16:1(9Z)); TG(22:0/22:5(4Z,7Z,10Z,13Z,16Z)/18:1(11Z)); TG(22:0/22:5(4Z,7Z,10Z,13Z,16Z)/18:1(9Z))